Tetrahydrobiopterin metabolism in Staphylococcus aureus subsp aureus TW20
Subsystem of AGORA2 Staphylococcus aureus subsp aureus TW20, a genome-scale metabolic model of Staphylococcus aureus subsp aureus TW20, version 2.01. It holds 3 reactions and 2 genes.

1. 6, 7-Dihydropteridine Reductase, EC 1.5.1.34
   6,7-dihydrobiopterin + H+ + NADH -> NAD+ + 5,6,7,8-tetrahydrobiopterin  (cytosol)
   Genes: SATW20_RS14535
   MetaNetX MNXR97436

2. GTP Cyclohydrolase I, EC 3.5.4.16
   GTP + H2O -> 7,8-dihydroneopterin 3-triphosphate(4-) + Formate + H+  (cytosol)
   Genes: 663951.4.668_2.peg
   Rhea 17476; KEGG R00424; MetaNetX MNXR100453

3. NADPH:6, 7-Dihydropteridine Oxidoreductase Ec:1.5.1.34
   6,7-dihydrobiopterin + H+ + NADPH -> NADP+ + 5,6,7,8-tetrahydrobiopterin  (cytosol)
   Genes: SATW20_RS14535
   MetaNetX MNXR105334

Genes: SATW20_RS14535, 663951.4.668_2.peg